NP_bin_17_pep (JianfengLiu1/Biohydrogen_GEMs_iMeta): Threonine and Lysine Metabolism
Organism: an organism or community that the file does not name
10 reactions and 11 genes.
The model file names no subsystems; reactions are grouped by the subsystem or pathway that their identifiers have in BiGG, VMH, KEGG or MetaCyc, so a group may be only a fragment of its pathway.

1. Aspartate kinase (ASPK), EC 2.7.2.4
   L-Aspartate + ATP <-> 4-Phospho-L-aspartate + ADP  (cytosol)
   Genes: NP_bin_17_GM000709
   Rhea 23776, 23777; KEGG R00480; MetaNetX MNXR96085

2. Aspartate-semialdehyde dehydrogenase (ASAD), EC 1.2.1.11
   L-Aspartate 4-semialdehyde + NADP+ + Phosphate <-> 4-Phospho-L-aspartate + H+ + NADPH  (cytosol)
   Genes: NP_bin_17_GM001410
   Rhea 24284, 24285; KEGG R02291; MetaNetX MNXR96039

3. Diaminopimelate epimerase (DAPE), EC 5.1.1.7
   LL-2,6-Diaminoheptanedioate <-> Meso-2,6-Diaminoheptanedioate  (cytosol)
   Genes: NP_bin_17_GM001539
   Rhea 15393, 15394; KEGG R02735; MetaNetX MNXR97143

4. Diaminopimelate decarboxylase (DAPDC), EC 4.1.1.20
   Meso-2,6-Diaminoheptanedioate + H+ -> CO2 + L-Lysine  (cytosol)
   Genes: NP_bin_17_GM000147
   Rhea 15101, 15102; KEGG R00451; MetaNetX MNXR97141

5. Homoserine dehydrogenase (NADPH) (HSDy), EC 1.1.1.3
   L-Homoserine + NADP+ <-> L-Aspartate 4-semialdehyde + H+ + NADPH  (cytosol)
   Genes: NP_bin_17_GM000707
   Rhea 15761, 15762; KEGG R01775; MetaNetX MNXR100734

6. Dihydrodipicolinate synthase (DHDPS)
   L-Aspartate 4-semialdehyde + Pyruvate -> 2,3-Dihydrodipicolinate + 2 H2O + H+  (cytosol)
   Genes: NP_bin_17_GM000103 or NP_bin_17_GM000676 or NP_bin_17_GM001002
   Rhea 14845, 14846; MetaNetX MNXR125801

7. Dihydrodipicolinate reductase (NADPH) (DHDPRy), EC 1.3.1.26
   2,3-Dihydrodipicolinate + H+ + NADPH -> NADP+ + 2,3,4,5-Tetrahydrodipicolinate  (cytosol)
   Genes: NP_bin_17_GM001001
   MetaNetX MNXR134418

8. Homoserine kinase (HSK), EC 2.7.1.39
   ATP + L-Homoserine -> ADP + H+ + O-Phospho-L-homoserine  (cytosol)
   Rhea 13985, 13986; KEGG R01771; MetaNetX MNXR100737

9. Threonine synthase (THRS), EC 4.2.3.1
   H2O + O-Phospho-L-homoserine -> Phosphate + L-Threonine  (cytosol)
   Genes: NP_bin_17_GM000026
   Rhea 10840, 10841; KEGG R01466; MetaNetX MNXR104846

10. Threonine aldolase (THRA), EC 4.1.2.48, 4.1.2.5
   L-Threonine -> Acetaldehyde + Glycine  (cytosol)
   Genes: NP_bin_17_GM001562
   Rhea 19625, 19626; KEGG R00751; MetaNetX MNXR104833